Ubiquinone and other terpenoid-quinone biosynthesis - Vibrio cholerae O1 M66-2
KEGG pathway vcm00130
Organism: Vibrio cholerae O1 M66-2 (Prokaryotes > Bacteria > other Gammaproteobacteria > Vibrio)
Genes are placed on KEGG's reference pathway by orthology. The organism may not use every step.
Class: Metabolism > Metabolism of cofactors and vitamins

Menaquinone biosynthesis, chorismate (+ polyprenyl-PP) => menaquinol (module M00116, complete in this genome)
Step 1: Chorismate <=> Isochorismate (R01717, EC 5.4.4.2). Catalysed by isochorismate synthase: vibC (VCM66_0731); menaquinone-specific isochorismate synthase: menF (VCM66_1900).
Step 2: Isochorismate => 2-Succinyl-5-enolpyruvyl-6-hydroxy-3-cyclohexene-1-carboxylate. Isochorismate + 2-Oxoglutarate <=> 2-Succinyl-5-enolpyruvyl-6-hydroxy-3-cyclohexene-1-carboxylate + CO2 (R08165, EC 2.2.1.9). Catalysed by 2-succinyl-5-enolpyruvyl-6-hydroxy-3-cyclohexene-1-carboxylate synthase: menD (VCM66_1899).
Step 3: 2-Succinyl-5-enolpyruvyl-6-hydroxy-3-cyclohexene-1-carboxylate => (1R,6R)-6-Hydroxy-2-succinylcyclohexa-2,4-diene-1-carboxylate. 2-Succinyl-5-enolpyruvyl-6-hydroxy-3-cyclohexene-1-carboxylate <=> (1R,6R)-6-Hydroxy-2-succinylcyclohexa-2,4-diene-1-carboxylate + Pyruvate (R08166, EC 4.2.99.20). Catalysed by 2-succinyl-6-hydroxy-2,4-cyclohexadiene-1-carboxylate synthase: VCM66_1898.
Step 4: (1R,6R)-6-Hydroxy-2-succinylcyclohexa-2,4-diene-1-carboxylate => 2-Succinylbenzoate. 2-Succinylbenzoate + H2O <=> (1R,6R)-6-Hydroxy-2-succinylcyclohexa-2,4-diene-1-carboxylate (R04031, EC 4.2.1.113). Catalysed by o-succinylbenzoate synthase: menC (VCM66_1896).
Step 5: 2-Succinylbenzoate => 2-Succinylbenzoyl-CoA. ATP + 2-Succinylbenzoate + CoA <=> AMP + Diphosphate + 2-Succinylbenzoyl-CoA (R04030, EC 6.2.1.26). Catalysed by o-succinylbenzoate---CoA ligase: menE (VCM66_1895).
Step 6: 2-Succinylbenzoyl-CoA <=> 1,4-Dihydroxy-2-naphthoyl-CoA. 2-Succinylbenzoyl-CoA <=> 1,4-Dihydroxy-2-naphthoyl-CoA + H2O (R07263, EC 4.1.3.36). Catalysed by naphthoate synthase: menB (VCM66_1897).
Step 7: 1,4-Dihydroxy-2-naphthoyl-CoA => 1,4-Dihydroxy-2-naphthoate. 1,4-Dihydroxy-2-naphthoyl-CoA + H2O <=> 1,4-Dihydroxy-2-naphthoate + CoA (R07262, EC 3.1.2.28). Catalysed by 1,4-dihydroxy-2-naphthoyl-CoA hydrolase: VCM66_A0539.
Step 8: 1,4-Dihydroxy-2-naphthoate + all-trans-Polyprenyl diphosphate => Demethylmenaquinol. all-trans-Polyprenyl diphosphate + 1,4-Dihydroxy-2-naphthoate <=> Demethylmenaquinol + Diphosphate + CO2 (R10757, EC 2.5.1.74). Catalysed by 1,4-dihydroxy-2-naphthoate polyprenyltransferase: menA (VCM66_2593).
Step 9: Demethylmenaquinol => Menaquinol. Demethylmenaquinol + S-Adenosyl-L-methionine <=> Menaquinol + S-Adenosyl-L-homocysteine (R09736, EC 2.1.1.163). Catalysed by demethylmenaquinone methyltransferase / 2-methoxy-6-polyprenyl-1,4-benzoquinol methylase: ubiE (VCM66_0083).

Ubiquinone biosynthesis, prokaryotes, chorismate (+ polyprenyl-PP) => ubiquinol (module M00117, complete in this genome)
Step 1: Chorismate <=> 4-Hydroxybenzoate. 4-Hydroxybenzoate + Pyruvate <=> Chorismate (R01302, EC 4.1.3.40). Catalysed by chorismate lyase: ubiC (VCM66_0095).
Step 2: 4-Hydroxybenzoate + all-trans-Polyprenyl diphosphate => 4-Hydroxy-3-polyprenylbenzoate. all-trans-Polyprenyl diphosphate + 4-Hydroxybenzoate <=> 4-Hydroxy-3-polyprenylbenzoate + Diphosphate (R05000, EC 2.5.1.39). Catalysed by 4-hydroxybenzoate polyprenyltransferase: ubiA (VCM66_0094).
Step 3: 4-Hydroxy-3-polyprenylbenzoate => 2-Polyprenylphenol. 2-Polyprenylphenol + CO2 <=> 4-Hydroxy-3-polyprenylbenzoate (R04985, EC 4.1.1.98). Catalysed by 4-hydroxy-3-polyprenylbenzoate decarboxylase: VCM66_0294; flavin prenyltransferase: ubiX (VCM66_2462).
Step 4: 2-Polyprenylphenol => 2-Polyprenyl-6-hydroxyphenol. 2-Polyprenylphenol + NADPH + H+ + Oxygen <=> 2-Polyprenyl-6-hydroxyphenol + NADP+ + H2O (R08768, EC 1.14.13.240). Catalysed by 2-polyprenylphenol 6-hydroxylase: visC (VCM66_2397).
Step 5: 2-Polyprenyl-6-hydroxyphenol => 2-Polyprenyl-6-methoxyphenol. 2-Polyprenyl-6-hydroxyphenol + S-Adenosyl-L-methionine <=> 2-Polyprenyl-6-methoxyphenol + S-Adenosyl-L-homocysteine (R08769, EC 2.1.1.222). Catalysed by 2-polyprenyl-6-hydroxyphenyl methylase / 3-demethylubiquinone-9 3-methyltransferase: ubiG (VCM66_1212).
Step 6: 2-Polyprenyl-6-methoxyphenol => 2-Methoxy-6-all-trans-polyprenyl-1,4-benzoquinol. 2-Polyprenyl-6-methoxyphenol + Oxygen <=> 2-Methoxy-6-all-trans-polyprenyl-1,4-benzoquinol + H2O (R12658, EC 1.14.13.-). Catalysed by 2-octaprenyl-6-methoxyphenol hydroxylase: ubiH (VCM66_2398).
Step 7: 2-Methoxy-6-all-trans-polyprenyl-1,4-benzoquinol => 5-Methoxy-2-methyl-3-(all-trans-polyprenyl)benzene-1,4-diol. S-Adenosyl-L-methionine + 2-Methoxy-6-all-trans-polyprenyl-1,4-benzoquinol <=> S-Adenosyl-L-homocysteine + 5-Methoxy-2-methyl-3-(all-trans-polyprenyl)benzene-1,4-diol (R09737, EC 2.1.1.201). Catalysed by demethylmenaquinone methyltransferase / 2-methoxy-6-polyprenyl-1,4-benzoquinol methylase: ubiE.
Step 8: 5-Methoxy-2-methyl-3-(all-trans-polyprenyl)benzene-1,4-diol => 3-Demethylubiquinol. 5-Methoxy-2-methyl-3-(all-trans-polyprenyl)benzene-1,4-diol + Reduced acceptor + Oxygen <=> 3-Demethylubiquinol + Acceptor + H2O (R12067, EC 1.14.99.60). Catalysed by 3-demethoxyubiquinol 3-hydroxylase: VCM66_0919.
Step 9: 3-Demethylubiquinol => Ubiquinol. S-Adenosyl-L-methionine + 3-Demethylubiquinol <=> S-Adenosyl-L-homocysteine + Ubiquinol (R12657, EC 2.1.1.64). Catalysed by 2-polyprenyl-6-hydroxyphenyl methylase / 3-demethylubiquinone-9 3-methyltransferase: ubiG.

Further reactions
Phylloquinone => Phylloquinol. Phylloquinone + NADH + H+ <=> Phylloquinol + NAD+ (R03816, EC 1.6.5.2). Catalysed by NAD(P)H dehydrogenase (quinone): wrbA (VCM66_2089).
Links 2-Polyprenyl-3-methyl-6-methoxy-1,4-benzoquinone and 2-Polyprenyl-3-methyl-5-hydroxy-6-methoxy-1,4-benzoquinone. 2-Polyprenyl-3-methyl-6-methoxy-1,4-benzoquinone + Reduced acceptor + Oxygen <=> 2-Polyprenyl-3-methyl-5-hydroxy-6-methoxy-1,4-benzoquinone + Acceptor + H2O (R08775, EC 1.14.13.-). Catalysed by 3-demethoxyubiquinol 3-hydroxylase: VCM66_0919.
Menaquinone => Menaquinol. Menaquinone + H+ + NADH <=> Menaquinol + NAD+ (R02964, EC 1.6.5.2). Catalysed by NAD(P)H dehydrogenase (quinone): wrbA.
3-(4-Hydroxyphenyl)pyruvate => Homogentisate. 3-(4-Hydroxyphenyl)pyruvate + Oxygen <=> Homogentisate + CO2 (R02521, EC 1.13.11.27). Catalysed by 4-hydroxyphenylpyruvate dioxygenase: hppD (VCM66_1299).
2-Polyprenyl-6-methoxyphenol + Oxygen <=> 2-Polyprenyl-6-methoxy-1,4-benzoquinone + H2O (R08773, EC 1.14.13.-). Catalysed by 2-octaprenyl-6-methoxyphenol hydroxylase: ubiH.
2-Polyprenyl-6-methoxy-1,4-benzoquinone + S-Adenosyl-L-methionine <=> 2-Polyprenyl-3-methyl-6-methoxy-1,4-benzoquinone + S-Adenosyl-L-homocysteine (R08774). Catalysed by demethylmenaquinone methyltransferase / 2-methoxy-6-polyprenyl-1,4-benzoquinol methylase: ubiE.

Modules complete in this genome
Menaquinone biosynthesis, chorismate (+ polyprenyl-PP) => menaquinol (M00116)
Ubiquinone biosynthesis, prokaryotes, chorismate (+ polyprenyl-PP) => ubiquinol (M00117)
Ubiquinone biosynthesis, O2-independent, prokaryotes, chorismate (+ polyprenyl-PP) => ubiquinol (M00989)
